Pathway: Fatty acid metabolism - Acholeplasma hippikon
KEGG pathway ahk01212
Organism: Acholeplasma hippikon (Prokaryotes > Bacteria > Mycoplasmatota > Acholeplasma)
Derived from the reference map by orthology, which does not show that the pathway is active here.
Only part of this genome's gene assignments is listed here.
Class: Pathway map

[Fatty acid biosynthesis, elongation (module M00083, complete in this genome)]
Step 1: Acetyl-[acyl-carrier protein] + Malonyl-[acyl-carrier protein] => Acetoacetyl-[acp]. Acetyl-[acyl-carrier protein] + Malonyl-[acyl-carrier protein] <=> Acetoacetyl-[acp] + CO2 + Acyl-carrier protein (R04355, EC 2.3.1.179). Catalysed by 3-oxoacyl-[acyl-carrier-protein] synthase II: fabF (NCTC10172_00171).
Step 2: Acetoacetyl-[acp] => (3R)-3-Hydroxybutanoyl-[acyl-carrier protein]. (3R)-3-Hydroxybutanoyl-[acyl-carrier protein] + NADP+ <=> Acetoacetyl-[acp] + NADPH + H+ (R04533, EC 1.1.1.100). Catalysed by 3-oxoacyl-[acyl-carrier protein] reductase: fabG_1 (NCTC10172_00170), fabG_2 (NCTC10172_00736).
Step 3: (3R)-3-Hydroxybutanoyl-[acyl-carrier protein] => But-2-enoyl-[acyl-carrier protein]. (3R)-3-Hydroxybutanoyl-[acyl-carrier protein] <=> But-2-enoyl-[acyl-carrier protein] + H2O (R04428, EC 4.2.1.59). Catalysed by 3-hydroxyacyl-[acyl-carrier-protein] dehydratase: fabZ (NCTC10172_00172).
Step 4: But-2-enoyl-[acyl-carrier protein] => Butyryl-[acp]. Butyryl-[acp] + NAD+ <=> But-2-enoyl-[acyl-carrier protein] + NADH + H+ (R04429, EC 1.3.1.9). Catalysed by enoyl-[acyl-carrier protein] reductase II: NCTC10172_00168.
Step 5: Butyryl-[acp] + Malonyl-[acyl-carrier protein] => 3-Oxohexanoyl-[acp]. Butyryl-[acp] + Malonyl-[acyl-carrier protein] <=> 3-Oxohexanoyl-[acp] + CO2 + Acyl-carrier protein (R04952, EC 2.3.1.179). Catalysed by 3-oxoacyl-[acyl-carrier-protein] synthase II: fabF.
Step 6: 3-Oxohexanoyl-[acp] => (3R)-3-Hydroxyhexanoyl-[acyl-carrier protein]. (3R)-3-Hydroxyhexanoyl-[acyl-carrier protein] + NADP+ <=> 3-Oxohexanoyl-[acp] + NADPH + H+ (R04953, EC 1.1.1.100). Catalysed by 3-oxoacyl-[acyl-carrier protein] reductase: fabG_1, fabG_2.
Step 7: (3R)-3-Hydroxyhexanoyl-[acyl-carrier protein] => trans-Hex-2-enoyl-[acp]. (3R)-3-Hydroxyhexanoyl-[acyl-carrier protein] <=> trans-Hex-2-enoyl-[acp] + H2O (R04954, EC 4.2.1.59). Catalysed by 3-hydroxyacyl-[acyl-carrier-protein] dehydratase: fabZ.
Step 8: trans-Hex-2-enoyl-[acp] => Hexanoyl-[acp]. Hexanoyl-[acp] + NAD+ <=> trans-Hex-2-enoyl-[acp] + NADH + H+ (R04955, EC 1.3.1.9). Catalysed by enoyl-[acyl-carrier protein] reductase II: NCTC10172_00168.
Step 9: Hexanoyl-[acp] + Malonyl-[acyl-carrier protein] => 3-Oxooctanoyl-[acp]. Hexanoyl-[acp] + Malonyl-[acyl-carrier protein] <=> 3-Oxooctanoyl-[acp] + CO2 + Acyl-carrier protein (R04957, EC 2.3.1.179). Catalysed by 3-oxoacyl-[acyl-carrier-protein] synthase II: fabF.
Step 10: 3-Oxooctanoyl-[acp] => (3R)-3-Hydroxyoctanoyl-[acyl-carrier protein]. (3R)-3-Hydroxyoctanoyl-[acyl-carrier protein] + NADP+ <=> 3-Oxooctanoyl-[acp] + NADPH + H+ (R04536, EC 1.1.1.100). Catalysed by 3-oxoacyl-[acyl-carrier protein] reductase: fabG_1, fabG_2.
Step 11: (3R)-3-Hydroxyoctanoyl-[acyl-carrier protein] => trans-Oct-2-enoyl-[acp]. (3R)-3-Hydroxyoctanoyl-[acyl-carrier protein] <=> trans-Oct-2-enoyl-[acp] + H2O (R04537, EC 4.2.1.59). Catalysed by 3-hydroxyacyl-[acyl-carrier-protein] dehydratase: fabZ.
Step 12: trans-Oct-2-enoyl-[acp] => Octanoyl-[acp]. Octanoyl-[acp] + NAD+ <=> trans-Oct-2-enoyl-[acp] + NADH + H+ (R04958, EC 1.3.1.9). Catalysed by enoyl-[acyl-carrier protein] reductase II: NCTC10172_00168.
Step 13: Octanoyl-[acp] + Malonyl-[acyl-carrier protein] => 3-Oxodecanoyl-[acp]. Octanoyl-[acp] + Malonyl-[acyl-carrier protein] <=> 3-Oxodecanoyl-[acp] + CO2 + Acyl-carrier protein (R04960, EC 2.3.1.179). Catalysed by 3-oxoacyl-[acyl-carrier-protein] synthase II: fabF.
Step 14: 3-Oxodecanoyl-[acp] => (3R)-3-Hydroxydecanoyl-[acyl-carrier protein]. (3R)-3-Hydroxydecanoyl-[acyl-carrier protein] + NADP+ <=> 3-Oxodecanoyl-[acp] + NADPH (R04534, EC 1.1.1.100). Catalysed by 3-oxoacyl-[acyl-carrier protein] reductase: fabG_1, fabG_2.
Step 15: (3R)-3-Hydroxydecanoyl-[acyl-carrier protein] => trans-Dec-2-enoyl-[acp]. (3R)-3-Hydroxydecanoyl-[acyl-carrier protein] <=> trans-Dec-2-enoyl-[acp] + H2O (R04535, EC 4.2.1.59). Catalysed by 3-hydroxyacyl-[acyl-carrier-protein] dehydratase: fabZ.
Step 16: trans-Dec-2-enoyl-[acp] => Decanoyl-[acp]. Decanoyl-[acp] + NAD+ <=> trans-Dec-2-enoyl-[acp] + NADH + H+ (R04961, EC 1.3.1.9). Catalysed by enoyl-[acyl-carrier protein] reductase II: NCTC10172_00168.
Step 17: Decanoyl-[acp] + Malonyl-[acyl-carrier protein] => 3-Oxododecanoyl-[acp]. Decanoyl-[acp] + Malonyl-[acyl-carrier protein] <=> 3-Oxododecanoyl-[acp] + CO2 + Acyl-carrier protein (R04963, EC 2.3.1.179). Catalysed by 3-oxoacyl-[acyl-carrier-protein] synthase II: fabF.
Step 18: 3-Oxododecanoyl-[acp] => (3R)-3-Hydroxydodecanoyl-[acyl-carrier protein]. (3R)-3-Hydroxydodecanoyl-[acyl-carrier protein] + NADP+ <=> 3-Oxododecanoyl-[acp] + NADPH + H+ (R04964, EC 1.1.1.100). Catalysed by 3-oxoacyl-[acyl-carrier protein] reductase: fabG_1, fabG_2.
Step 19: (3R)-3-Hydroxydodecanoyl-[acyl-carrier protein] => trans-Dodec-2-enoyl-[acp]. (3R)-3-Hydroxydodecanoyl-[acyl-carrier protein] <=> trans-Dodec-2-enoyl-[acp] + H2O (R04965, EC 4.2.1.59). Catalysed by 3-hydroxyacyl-[acyl-carrier-protein] dehydratase: fabZ.
Step 20: trans-Dodec-2-enoyl-[acp] => Dodecanoyl-[acyl-carrier protein]. Dodecanoyl-[acyl-carrier protein] + NAD+ <=> trans-Dodec-2-enoyl-[acp] + NADH + H+ (R04724, EC 1.3.1.9). Catalysed by enoyl-[acyl-carrier protein] reductase II: NCTC10172_00168.
Step 21: Dodecanoyl-[acyl-carrier protein] + Malonyl-[acyl-carrier protein] => 3-Oxotetradecanoyl-[acp]. Dodecanoyl-[acyl-carrier protein] + Malonyl-[acyl-carrier protein] <=> 3-Oxotetradecanoyl-[acp] + CO2 + Acyl-carrier protein (R04726, EC 2.3.1.179). Catalysed by 3-oxoacyl-[acyl-carrier-protein] synthase II: fabF.
Step 22: 3-Oxotetradecanoyl-[acp] => (3R)-3-Hydroxytetradecanoyl-[acyl-carrier protein]. (3R)-3-Hydroxytetradecanoyl-[acyl-carrier protein] + NADP+ <=> 3-Oxotetradecanoyl-[acp] + NADPH + H+ (R04566, EC 1.1.1.100). Catalysed by 3-oxoacyl-[acyl-carrier protein] reductase: fabG_1, fabG_2.
Step 23: (3R)-3-Hydroxytetradecanoyl-[acyl-carrier protein] => trans-Tetradec-2-enoyl-[acp]. (3R)-3-Hydroxytetradecanoyl-[acyl-carrier protein] <=> trans-Tetradec-2-enoyl-[acp] + H2O (R04568, EC 4.2.1.59). Catalysed by 3-hydroxyacyl-[acyl-carrier-protein] dehydratase: fabZ.
Step 24: trans-Tetradec-2-enoyl-[acp] => Tetradecanoyl-[acp]. Tetradecanoyl-[acp] + NAD+ <=> trans-Tetradec-2-enoyl-[acp] + NADH + H+ (R04966, EC 1.3.1.9). Catalysed by enoyl-[acyl-carrier protein] reductase II: NCTC10172_00168.
Step 25: Tetradecanoyl-[acp] + Malonyl-[acyl-carrier protein] => 3-Oxohexadecanoyl-[acp]. Tetradecanoyl-[acp] + Malonyl-[acyl-carrier protein] <=> 3-Oxohexadecanoyl-[acp] + CO2 + Acyl-carrier protein (R04968, EC 2.3.1.179). Catalysed by 3-oxoacyl-[acyl-carrier-protein] synthase II: fabF.
Step 26: 3-Oxohexadecanoyl-[acp] => (3R)-3-Hydroxypalmitoyl-[acyl-carrier protein]. (3R)-3-Hydroxypalmitoyl-[acyl-carrier protein] + NADP+ <=> 3-Oxohexadecanoyl-[acp] + NADPH + H+ (R04543, EC 1.1.1.100). Catalysed by 3-oxoacyl-[acyl-carrier protein] reductase: fabG_1, fabG_2.
Step 27: (3R)-3-Hydroxypalmitoyl-[acyl-carrier protein] => trans-Hexadec-2-enoyl-[acp]. (3R)-3-Hydroxypalmitoyl-[acyl-carrier protein] <=> trans-Hexadec-2-enoyl-[acp] + H2O (R04544, EC 4.2.1.59). Catalysed by 3-hydroxyacyl-[acyl-carrier-protein] dehydratase: fabZ.
Step 28: trans-Hexadec-2-enoyl-[acp] => Hexadecanoyl-[acp]. Hexadecanoyl-[acp] + NAD+ <=> trans-Hexadec-2-enoyl-[acp] + NADH + H+ (R04969, EC 1.3.1.9). Catalysed by enoyl-[acyl-carrier protein] reductase II: NCTC10172_00168.

[Fatty acid biosynthesis, initiation (module M00082, complete in this genome)]
Step 1: Acetyl-CoA => Malonyl-CoA. ATP + Acetyl-CoA + HCO3- <=> ADP + Orthophosphate + Malonyl-CoA (R00742, EC 6.4.1.2). Catalysed by acetyl-CoA carboxylase, biotin carboxylase subunit: accC (NCTC10172_00164); acetyl-CoA carboxylase carboxyl transferase subunit alpha: accA (NCTC10172_00166); acetyl-CoA carboxylase carboxyl transferase subunit beta: accD (NCTC10172_00165); acetyl-CoA carboxylase biotin carboxyl carrier protein: accB (NCTC10172_00163).
Step 2: Malonyl-CoA => Malonyl-[acyl-carrier protein]. Malonyl-CoA + Acyl-carrier protein <=> CoA + Malonyl-[acyl-carrier protein] (R01626, EC 2.3.1.39). Catalysed by [acyl-carrier-protein] S-malonyltransferase: fabD (NCTC10172_00169).
Step 3: From the substrate of step 1: Acetyl-CoA => Acetyl-[acyl-carrier protein]. Reaction R01624.
Step 4: Acetyl-[acyl-carrier protein] + Malonyl-[acyl-carrier protein] => Acetoacetyl-[acp]. Reaction R04355 (fabF), as in step 1 of module M00083.
Alternative to steps 3-4: Acetyl-CoA + Malonyl-[acyl-carrier protein] => Acetoacetyl-[acp]. Acetyl-CoA + Malonyl-[acyl-carrier protein] <=> Acetoacetyl-[acp] + CoA + CO2 (R10707, EC 2.3.1.180). Catalysed by 3-oxoacyl-[acyl-carrier-protein] synthase III: fabH_1 (NCTC10172_00167), fabH_2 (NCTC10172_00735).

[Further reactions]
3-Oxohexanoyl-CoA <=> Butanoyl-CoA + Acetyl-CoA. Acetyl-CoA + Butanoyl-CoA <=> CoA + 3-Oxohexanoyl-CoA (R01177, EC 2.3.1.9). Catalysed by acetyl-CoA C-acetyltransferase: thlA_1 (NCTC10172_00243), thlA_2 (NCTC10172_00737).
Acetoacetyl-CoA <=> Acetyl-CoA. 2 Acetyl-CoA <=> CoA + Acetoacetyl-CoA (R00238, EC 2.3.1.9). Catalysed by acetyl-CoA C-acetyltransferase: thlA_1, thlA_2.
Hexadecanoyl-[acp] => 3-Oxostearoyl-[acp]. Hexadecanoyl-[acp] + Malonyl-[acyl-carrier protein] <=> 3-Oxostearoyl-[acp] + Acyl-carrier protein + CO2 (R07762, EC 2.3.1.179). Catalysed by 3-oxoacyl-[acyl-carrier-protein] synthase II: fabF.
3-Oxostearoyl-[acp] => (3R)-3-Hydroxyoctadecanoyl-[acyl-carrier protein]. 3-Oxostearoyl-[acp] + NADPH + H+ <=> (3R)-3-Hydroxyoctadecanoyl-[acyl-carrier protein] + NADP+ (R07763, EC 1.1.1.100). Catalysed by 3-oxoacyl-[acyl-carrier protein] reductase: fabG_1, fabG_2.
(3R)-3-Hydroxyoctadecanoyl-[acyl-carrier protein] => (2E)-Octadecenoyl-[acp]. (3R)-3-Hydroxyoctadecanoyl-[acyl-carrier protein] <=> (2E)-Octadecenoyl-[acp] + H2O (R07764, EC 2.3.1.-, 4.2.1.-). Catalysed by 3-hydroxyacyl-[acyl-carrier-protein] dehydratase: fabZ.
(2E)-Octadecenoyl-[acp] => Octadecanoyl-[acyl-carrier protein]. (2E)-Octadecenoyl-[acp] + NADH + H+ <=> Octadecanoyl-[acyl-carrier protein] + NAD+ (R07765, EC 1.3.1.9). Catalysed by enoyl-[acyl-carrier protein] reductase II: NCTC10172_00168.

[Modules complete in this genome]
Fatty acid biosynthesis, initiation (M00082)
Fatty acid biosynthesis, elongation (M00083)
